Transport, periplasmatic in an organism or community that the file does not name
Subsystem of E. coli iJR904 (bioasp/meneco-pp), a genome-scale metabolic model of an organism or community that the file does not name. It holds 5 reactions.
The model file names no subsystems; reactions are grouped by the subsystem or pathway that their identifiers have in BiGG, VMH, KEGG or MetaCyc, so a group may be only a fragment of its pathway.

- asp-L [periplasm] + H+ [periplasm] ⇌ H+ [cytosol] + asp-L [cytosol]. ASPt2rpp, no gene assigned.
- Cytidine [periplasm] + H+ [periplasm] ⇌ H+ [cytosol] + Cytidine [cytosol]. CYTDt2rpp, no gene assigned.
- Glycine [periplasm] + H+ [periplasm] ⇌ H+ [cytosol] + Glycine [cytosol]. GLYt2rpp, no gene assigned.
- H+ [periplasm] + Thymidine C10H14N2O5 [periplasm] ⇌ Thymidine C10H14N2O5 [cytosol] + H+ [cytosol]. THMDt2rpp, no gene assigned.
- H+ [periplasm] + Uridine [periplasm] ⇌ H+ [cytosol] + Uridine [cytosol]. URIt2rpp, no gene assigned.